Secondary Metabolites: Cysteine Biosynthesis from Serine (SMP0464717)

Organism: Escherichia coli HS
Category: Metabolite Pathway / Metabolic
Propagated by homology from SMP0000993

Description:
The pathway starts with a 3-phosphoglyceric acid interacting with an NAD driven D-3-phosphoglycerate dehydrogenase / α-ketoglutarate reductase resulting in an NADH, a hydrogen ion and a phosphohydroxypyruvic acid. This compound then interacts with an L-glutamic acid through a 3-phosphoserine aminotransferase / phosphohydroxythreonine aminotransferase resulting in a oxoglutaric acid and a DL-D-phosphoserine. The latter compound then interacts with a water molecule through a phosphoserine phosphatase resulting in a phosphate and an L-serine. The L-serine interacts with an acetyl-coa through a serine acetyltransferase resulting in a release of a Coenzyme A and a O-Acetylserine. The O-acetylserine then interacts with a hydrogen sulfide through a O-acetylserine sulfhydrylase A resulting in an acetic acid, a hydrogen ion and an L-cysteine

References:
PMID 3017965, PMID 9278503, PMID 16738553, PMID 3518706, PMID 8706854, PMID 8905232, PMID 2997734, PMID 7610040, PMID 3309158, PMID 2108679, PMID 8041620, PMID 2188958, PMID 9205837, PMID 3062311, PMID 3290198, PMID 9097039